Valine, leucine and isoleucine degradation in Gardnerella vaginalis
Subsystem of 2702.528 (emmamglass/bacterialvaginosis_interactions), a genome-scale metabolic model of Gardnerella vaginalis. It holds 11 reactions and 4 genes.
The model file names no subsystems; reactions are grouped by the subsystem or pathway that their identifiers have in BiGG, VMH, KEGG or MetaCyc, so a group may be only a fragment of its pathway.
Identifiers like lor:AYI71_00225 are KEGG genes, often of other species, which seem to stand in for this genome's matching genes.

- 2-methyl-3-hydroxy-butyryl-CoA + NAD <-> 2-Methylacetoacetyl-CoA + NADH + H+ in the cytosol. (2S,3S)-3-hydroxy-2-methylbutanoyl-CoA:NAD+ oxidoreductase (EC 1.1.1.178, 1.1.1.35), encoded by lor:AYI71_00225 or lru:HMPREF0538_21246.
- (2R)-3-hydroxy-2-methylpropanoate + NAD <-> (2S)-2-methyl-3-oxopropanoate + NADH + H+ in the cytosol. 3-Hydroxy-2-methylpropanoate:NAD+ oxidoreductase (EC 1.1.1.31, 1.1.1.35), encoded by lor:AYI71_00225 or lru:HMPREF0538_21246.
- Methacrylyl-CoA + H2O <-> (S)-3-Hydroxyisobutyryl-CoA in the cytosol. (S)-3-Hydroxyisobutyryl-CoA hydro-lyase (EC 4.2.1.17), encoded by dex:HWD60_13890.
- Dimethylacryloyl-CoA + H2O <-> 3-Hydroxyisovaleryl-CoA in the cytosol. Enoyl-Coa Hydratase, 3-Hydroxyisovaleryl-Coa Forming (EC 4.2.1.17), encoded by dex:HWD60_13890.
- 2-methyl-3-hydroxy-butyryl-CoA <-> Tiglyl-CoA + H2O in the cytosol. Unsaturated Acyl-Coa Hydratase (EC 4.2.1.17), encoded by dex:HWD60_13890.
- L-Isoleucine + 2-Oxoglutarate <-> L-Glutamate + 3MOP in the cytosol. L-Isoleucine:2-oxoglutarate aminotransferase (EC 2.6.1.42), no gene assigned.
- 2-Oxoglutarate + L-Valine <-> L-Glutamate + 3-Methyl-2-oxobutanoate in the cytosol. Valine Transaminase (EC 2.6.1.42, 2.6.1.6), no gene assigned.
- TPP + H+ + 3-Methyl-2-oxobutanoate <-> CO2 + 2-Methyl-1-hydroxypropyl-TPP in the cytosol. 3-methyl-2-oxobutanoate dehydrogenase (EC 1.2.4.4), encoded by ara:Arad_3395.
- 2-Methyl-1-hydroxypropyl-TPP + Lipoamide <-> TPP + S-(2-Methylpropionyl)-dihydrolipoamide in the cytosol. 3-methyl-2-oxobutanoate dehydrogenase, 2-Methyl-1-hydroxypropyl-ThPP transforming (EC 1.2.4.4), encoded by ara:Arad_3395.
- 4MOP + TPP + H+ <-> 3-Methyl-1-hydroxybutyl-TPP + CO2 in the cytosol. 3-methyl-2-oxobutanoate dehydrogenase, 4-Methyl-2-oxopentanoate transforming (EC 1.2.4.4), encoded by ara:Arad_3395.
- 3MOP + TPP + H+ <-> 2-Methyl-1-hydroxybutyl-TPP + CO2 in the cytosol. 3-methyl-2-oxobutanoate dehydrogenase, 3-Methyl-2-oxopentanoate transforming (EC 1.2.4.4), encoded by ara:Arad_3395.

Genes: lor:AYI71_00225, lru:HMPREF0538_21246, dex:HWD60_13890, ara:Arad_3395